Reactions with no subsystem in an organism or community that the file does not name (part 90 of 106)
Subsystem of modelKMX_Glucoseoxidase (edkerk/pcSecYeastSpecies), a genome-scale metabolic model of an organism or community that the file does not name. It holds 17130 reactions and 738 genes.

15676. r_KLMA_80165_peptide_translation
   781 ATP + 1562 H2O + 781 GTP + 23 Val-tRNA(Val) + 31 Ile-tRNA(Ile) + 46 Leu-tRNA(Leu) + Trp-tRNA(Trp) + 6 Met-tRNA(Met) + 6 Cys-tRNA(Cys) + 4 His-tRNA(His) + 16 Tyr-tRNA(Tyr) + 22 Ala-tRNA(Ala) + 23 Asn-tRNA(Asn) + 12 Gln-tRNA(Gln) + 21 Gly-tRNA(Gly) + 27 Lys-tRNA(Lys) + 11 Phe-tRNA(Phe) + 19 Pro-tRNA(Pro) + 23 Ser-tRNA(Ser) + 25 Thr-tRNA(Thr) + 25 Asp-tRNA(Asp) + 19 s_0428 + 30 s_0748 -> 1562 H+ + 781 ADP + 1562 phosphate + 781 GDP + 23 tRNA(Val), cytoplasmic + 31 tRNA(Ile), cytoplasmic + 46 tRNA(Leu), cytoplasmic + tRNA(Trp), cytoplasmic + 6 tRNA(Met), cytoplasmic + 6 tRNA(Cys), cytoplasmic + 4 tRNA(His), cytoplasmic + 16 tRNA(Tyr), cytoplasmic + 22 tRNA(Ala), cytoplasmic + 23 tRNA(Asn), cytoplasmic + 12 tRNA(Gln), cytoplasmic + 21 tRNA(Gly), cytoplasmic + 27 tRNA(Lys), cytoplasmic + 11 tRNA(Phe), cytoplasmic + 19 tRNA(Pro), cytoplasmic + 23 tRNA(Ser), cytoplasmic + 25 tRNA(Thr), cytoplasmic + 25 tRNA(Asp), cytoplasmic + KLMA 80165 peptide + 19 s_1583 + 30 s_1591  (cytoplasm)

15677. r_KLMA_80174_peptide_translation
   1099 ATP + 2198 H2O + 1099 GTP + 39 Val-tRNA(Val) + 44 Ile-tRNA(Ile) + 55 Leu-tRNA(Leu) + 8 Trp-tRNA(Trp) + 20 Met-tRNA(Met) + 12 Cys-tRNA(Cys) + His-tRNA(His) + 24 Tyr-tRNA(Tyr) + 44 Ala-tRNA(Ala) + 17 Asn-tRNA(Asn) + 15 Gln-tRNA(Gln) + 45 Gly-tRNA(Gly) + 30 Lys-tRNA(Lys) + 34 Phe-tRNA(Phe) + 19 Pro-tRNA(Pro) + 48 Ser-tRNA(Ser) + 31 Thr-tRNA(Thr) + 22 Asp-tRNA(Asp) + 21 s_0428 + 20 s_0748 -> 2198 H+ + 1099 ADP + 2198 phosphate + 1099 GDP + 39 tRNA(Val), cytoplasmic + 44 tRNA(Ile), cytoplasmic + 55 tRNA(Leu), cytoplasmic + 8 tRNA(Trp), cytoplasmic + 20 tRNA(Met), cytoplasmic + 12 tRNA(Cys), cytoplasmic + tRNA(His), cytoplasmic + 24 tRNA(Tyr), cytoplasmic + 44 tRNA(Ala), cytoplasmic + 17 tRNA(Asn), cytoplasmic + 15 tRNA(Gln), cytoplasmic + 45 tRNA(Gly), cytoplasmic + 30 tRNA(Lys), cytoplasmic + 34 tRNA(Phe), cytoplasmic + 19 tRNA(Pro), cytoplasmic + 48 tRNA(Ser), cytoplasmic + 31 tRNA(Thr), cytoplasmic + 22 tRNA(Asp), cytoplasmic + KLMA 80174 peptide + 21 s_1583 + 20 s_1591  (cytoplasm)

15678. r_KLMA_80178_peptide_translation
   1113 ATP + 2226 H2O + 1113 GTP + 19 Val-tRNA(Val) + 34 Ile-tRNA(Ile) + 49 Leu-tRNA(Leu) + 12 Trp-tRNA(Trp) + 15 Met-tRNA(Met) + 3 Cys-tRNA(Cys) + 13 His-tRNA(His) + 28 Tyr-tRNA(Tyr) + 32 Ala-tRNA(Ala) + 22 Asn-tRNA(Asn) + 15 Gln-tRNA(Gln) + 48 Gly-tRNA(Gly) + 41 Lys-tRNA(Lys) + 29 Phe-tRNA(Phe) + 35 Pro-tRNA(Pro) + 25 Ser-tRNA(Ser) + 36 Thr-tRNA(Thr) + 39 Asp-tRNA(Asp) + 19 s_0428 + 42 s_0748 -> 2226 H+ + 1113 ADP + 2226 phosphate + 1113 GDP + 19 tRNA(Val), cytoplasmic + 34 tRNA(Ile), cytoplasmic + 49 tRNA(Leu), cytoplasmic + 12 tRNA(Trp), cytoplasmic + 15 tRNA(Met), cytoplasmic + 3 tRNA(Cys), cytoplasmic + 13 tRNA(His), cytoplasmic + 28 tRNA(Tyr), cytoplasmic + 32 tRNA(Ala), cytoplasmic + 22 tRNA(Asn), cytoplasmic + 15 tRNA(Gln), cytoplasmic + 48 tRNA(Gly), cytoplasmic + 41 tRNA(Lys), cytoplasmic + 29 tRNA(Phe), cytoplasmic + 35 tRNA(Pro), cytoplasmic + 25 tRNA(Ser), cytoplasmic + 36 tRNA(Thr), cytoplasmic + 39 tRNA(Asp), cytoplasmic + KLMA 80178 peptide + 19 s_1583 + 42 s_1591  (cytoplasm)

15679. r_KLMA_80179_peptide_translation
   1029 ATP + 2058 H2O + 1029 GTP + 38 Val-tRNA(Val) + 42 Ile-tRNA(Ile) + 54 Leu-tRNA(Leu) + 6 Trp-tRNA(Trp) + 14 Met-tRNA(Met) + 15 Cys-tRNA(Cys) + 4 His-tRNA(His) + 22 Tyr-tRNA(Tyr) + 25 Ala-tRNA(Ala) + 18 Asn-tRNA(Asn) + 7 Gln-tRNA(Gln) + 44 Gly-tRNA(Gly) + 28 Lys-tRNA(Lys) + 39 Phe-tRNA(Phe) + 16 Pro-tRNA(Pro) + 55 Ser-tRNA(Ser) + 33 Thr-tRNA(Thr) + 19 Asp-tRNA(Asp) + 14 s_0428 + 21 s_0748 -> 2058 H+ + 1029 ADP + 2058 phosphate + 1029 GDP + 38 tRNA(Val), cytoplasmic + 42 tRNA(Ile), cytoplasmic + 54 tRNA(Leu), cytoplasmic + 6 tRNA(Trp), cytoplasmic + 14 tRNA(Met), cytoplasmic + 15 tRNA(Cys), cytoplasmic + 4 tRNA(His), cytoplasmic + 22 tRNA(Tyr), cytoplasmic + 25 tRNA(Ala), cytoplasmic + 18 tRNA(Asn), cytoplasmic + 7 tRNA(Gln), cytoplasmic + 44 tRNA(Gly), cytoplasmic + 28 tRNA(Lys), cytoplasmic + 39 tRNA(Phe), cytoplasmic + 16 tRNA(Pro), cytoplasmic + 55 tRNA(Ser), cytoplasmic + 33 tRNA(Thr), cytoplasmic + 19 tRNA(Asp), cytoplasmic + KLMA 80179 peptide + 14 s_1583 + 21 s_1591  (cytoplasm)

15680. r_KLMA_80180_peptide_translation
   1113 ATP + 2226 H2O + 1113 GTP + 19 Val-tRNA(Val) + 34 Ile-tRNA(Ile) + 49 Leu-tRNA(Leu) + 12 Trp-tRNA(Trp) + 15 Met-tRNA(Met) + 3 Cys-tRNA(Cys) + 13 His-tRNA(His) + 28 Tyr-tRNA(Tyr) + 32 Ala-tRNA(Ala) + 22 Asn-tRNA(Asn) + 15 Gln-tRNA(Gln) + 48 Gly-tRNA(Gly) + 41 Lys-tRNA(Lys) + 29 Phe-tRNA(Phe) + 35 Pro-tRNA(Pro) + 25 Ser-tRNA(Ser) + 36 Thr-tRNA(Thr) + 39 Asp-tRNA(Asp) + 19 s_0428 + 42 s_0748 -> 2226 H+ + 1113 ADP + 2226 phosphate + 1113 GDP + 19 tRNA(Val), cytoplasmic + 34 tRNA(Ile), cytoplasmic + 49 tRNA(Leu), cytoplasmic + 12 tRNA(Trp), cytoplasmic + 15 tRNA(Met), cytoplasmic + 3 tRNA(Cys), cytoplasmic + 13 tRNA(His), cytoplasmic + 28 tRNA(Tyr), cytoplasmic + 32 tRNA(Ala), cytoplasmic + 22 tRNA(Asn), cytoplasmic + 15 tRNA(Gln), cytoplasmic + 48 tRNA(Gly), cytoplasmic + 41 tRNA(Lys), cytoplasmic + 29 tRNA(Phe), cytoplasmic + 35 tRNA(Pro), cytoplasmic + 25 tRNA(Ser), cytoplasmic + 36 tRNA(Thr), cytoplasmic + 39 tRNA(Asp), cytoplasmic + KLMA 80180 peptide + 19 s_1583 + 42 s_1591  (cytoplasm)

15681. r_KLMA_80185_peptide_translation
   627 ATP + 1254 H2O + 627 GTP + 18 Val-tRNA(Val) + 12 Ile-tRNA(Ile) + 22 Leu-tRNA(Leu) + 10 Trp-tRNA(Trp) + 6 Met-tRNA(Met) + 4 Cys-tRNA(Cys) + 2 His-tRNA(His) + 12 Tyr-tRNA(Tyr) + 34 Ala-tRNA(Ala) + 17 Asn-tRNA(Asn) + 11 Gln-tRNA(Gln) + 23 Gly-tRNA(Gly) + 17 Lys-tRNA(Lys) + 16 Phe-tRNA(Phe) + 7 Pro-tRNA(Pro) + 32 Ser-tRNA(Ser) + 22 Thr-tRNA(Thr) + 28 Asp-tRNA(Asp) + 5 s_0428 + 15 s_0748 -> 1254 H+ + 627 ADP + 1254 phosphate + 627 GDP + 18 tRNA(Val), cytoplasmic + 12 tRNA(Ile), cytoplasmic + 22 tRNA(Leu), cytoplasmic + 10 tRNA(Trp), cytoplasmic + 6 tRNA(Met), cytoplasmic + 4 tRNA(Cys), cytoplasmic + 2 tRNA(His), cytoplasmic + 12 tRNA(Tyr), cytoplasmic + 34 tRNA(Ala), cytoplasmic + 17 tRNA(Asn), cytoplasmic + 11 tRNA(Gln), cytoplasmic + 23 tRNA(Gly), cytoplasmic + 17 tRNA(Lys), cytoplasmic + 16 tRNA(Phe), cytoplasmic + 7 tRNA(Pro), cytoplasmic + 32 tRNA(Ser), cytoplasmic + 22 tRNA(Thr), cytoplasmic + 28 tRNA(Asp), cytoplasmic + KLMA 80185 peptide + 5 s_1583 + 15 s_1591  (cytoplasm)

15682. r_KLMA_80197_peptide_translation
   3553 ATP + 7106 H2O + 3553 GTP + 85 Val-tRNA(Val) + 158 Ile-tRNA(Ile) + 189 Leu-tRNA(Leu) + 35 Trp-tRNA(Trp) + 36 Met-tRNA(Met) + 31 Cys-tRNA(Cys) + 35 His-tRNA(His) + 77 Tyr-tRNA(Tyr) + 82 Ala-tRNA(Ala) + 79 Asn-tRNA(Asn) + 69 Gln-tRNA(Gln) + 86 Gly-tRNA(Gly) + 92 Lys-tRNA(Lys) + 138 Phe-tRNA(Phe) + 75 Pro-tRNA(Pro) + 151 Ser-tRNA(Ser) + 103 Thr-tRNA(Thr) + 74 Asp-tRNA(Asp) + 89 s_0428 + 92 s_0748 -> 7106 H+ + 3553 ADP + 7106 phosphate + 3553 GDP + 85 tRNA(Val), cytoplasmic + 158 tRNA(Ile), cytoplasmic + 189 tRNA(Leu), cytoplasmic + 35 tRNA(Trp), cytoplasmic + 36 tRNA(Met), cytoplasmic + 31 tRNA(Cys), cytoplasmic + 35 tRNA(His), cytoplasmic + 77 tRNA(Tyr), cytoplasmic + 82 tRNA(Ala), cytoplasmic + 79 tRNA(Asn), cytoplasmic + 69 tRNA(Gln), cytoplasmic + 86 tRNA(Gly), cytoplasmic + 92 tRNA(Lys), cytoplasmic + 138 tRNA(Phe), cytoplasmic + 75 tRNA(Pro), cytoplasmic + 151 tRNA(Ser), cytoplasmic + 103 tRNA(Thr), cytoplasmic + 74 tRNA(Asp), cytoplasmic + KLMA 80197 peptide + 89 s_1583 + 92 s_1591  (cytoplasm)

15683. r_KLMA_80200_peptide_translation
   1113 ATP + 2226 H2O + 1113 GTP + 19 Val-tRNA(Val) + 34 Ile-tRNA(Ile) + 49 Leu-tRNA(Leu) + 12 Trp-tRNA(Trp) + 15 Met-tRNA(Met) + 3 Cys-tRNA(Cys) + 13 His-tRNA(His) + 28 Tyr-tRNA(Tyr) + 32 Ala-tRNA(Ala) + 22 Asn-tRNA(Asn) + 15 Gln-tRNA(Gln) + 48 Gly-tRNA(Gly) + 41 Lys-tRNA(Lys) + 29 Phe-tRNA(Phe) + 35 Pro-tRNA(Pro) + 25 Ser-tRNA(Ser) + 36 Thr-tRNA(Thr) + 39 Asp-tRNA(Asp) + 19 s_0428 + 42 s_0748 -> 2226 H+ + 1113 ADP + 2226 phosphate + 1113 GDP + 19 tRNA(Val), cytoplasmic + 34 tRNA(Ile), cytoplasmic + 49 tRNA(Leu), cytoplasmic + 12 tRNA(Trp), cytoplasmic + 15 tRNA(Met), cytoplasmic + 3 tRNA(Cys), cytoplasmic + 13 tRNA(His), cytoplasmic + 28 tRNA(Tyr), cytoplasmic + 32 tRNA(Ala), cytoplasmic + 22 tRNA(Asn), cytoplasmic + 15 tRNA(Gln), cytoplasmic + 48 tRNA(Gly), cytoplasmic + 41 tRNA(Lys), cytoplasmic + 29 tRNA(Phe), cytoplasmic + 35 tRNA(Pro), cytoplasmic + 25 tRNA(Ser), cytoplasmic + 36 tRNA(Thr), cytoplasmic + 39 tRNA(Asp), cytoplasmic + KLMA 80200 peptide + 19 s_1583 + 42 s_1591  (cytoplasm)

15684. r_KLMA_80204_peptide_translation
   693 ATP + 1386 H2O + 693 GTP + 32 Val-tRNA(Val) + 24 Ile-tRNA(Ile) + 36 Leu-tRNA(Leu) + 5 Trp-tRNA(Trp) + 7 Met-tRNA(Met) + 6 Cys-tRNA(Cys) + 3 His-tRNA(His) + 11 Tyr-tRNA(Tyr) + 22 Ala-tRNA(Ala) + 18 Asn-tRNA(Asn) + 10 Gln-tRNA(Gln) + 24 Gly-tRNA(Gly) + 26 Lys-tRNA(Lys) + 31 Phe-tRNA(Phe) + 10 Pro-tRNA(Pro) + 33 Ser-tRNA(Ser) + 18 Thr-tRNA(Thr) + 9 Asp-tRNA(Asp) + 7 s_0428 + 14 s_0748 -> 1386 H+ + 693 ADP + 1386 phosphate + 693 GDP + 32 tRNA(Val), cytoplasmic + 24 tRNA(Ile), cytoplasmic + 36 tRNA(Leu), cytoplasmic + 5 tRNA(Trp), cytoplasmic + 7 tRNA(Met), cytoplasmic + 6 tRNA(Cys), cytoplasmic + 3 tRNA(His), cytoplasmic + 11 tRNA(Tyr), cytoplasmic + 22 tRNA(Ala), cytoplasmic + 18 tRNA(Asn), cytoplasmic + 10 tRNA(Gln), cytoplasmic + 24 tRNA(Gly), cytoplasmic + 26 tRNA(Lys), cytoplasmic + 31 tRNA(Phe), cytoplasmic + 10 tRNA(Pro), cytoplasmic + 33 tRNA(Ser), cytoplasmic + 18 tRNA(Thr), cytoplasmic + 9 tRNA(Asp), cytoplasmic + KLMA 80204 peptide + 7 s_1583 + 14 s_1591  (cytoplasm)

15685. r_KLMA_80208_peptide_translation
   1113 ATP + 2226 H2O + 1113 GTP + 19 Val-tRNA(Val) + 34 Ile-tRNA(Ile) + 49 Leu-tRNA(Leu) + 12 Trp-tRNA(Trp) + 15 Met-tRNA(Met) + 3 Cys-tRNA(Cys) + 13 His-tRNA(His) + 28 Tyr-tRNA(Tyr) + 32 Ala-tRNA(Ala) + 22 Asn-tRNA(Asn) + 15 Gln-tRNA(Gln) + 48 Gly-tRNA(Gly) + 41 Lys-tRNA(Lys) + 29 Phe-tRNA(Phe) + 35 Pro-tRNA(Pro) + 25 Ser-tRNA(Ser) + 36 Thr-tRNA(Thr) + 39 Asp-tRNA(Asp) + 19 s_0428 + 42 s_0748 -> 2226 H+ + 1113 ADP + 2226 phosphate + 1113 GDP + 19 tRNA(Val), cytoplasmic + 34 tRNA(Ile), cytoplasmic + 49 tRNA(Leu), cytoplasmic + 12 tRNA(Trp), cytoplasmic + 15 tRNA(Met), cytoplasmic + 3 tRNA(Cys), cytoplasmic + 13 tRNA(His), cytoplasmic + 28 tRNA(Tyr), cytoplasmic + 32 tRNA(Ala), cytoplasmic + 22 tRNA(Asn), cytoplasmic + 15 tRNA(Gln), cytoplasmic + 48 tRNA(Gly), cytoplasmic + 41 tRNA(Lys), cytoplasmic + 29 tRNA(Phe), cytoplasmic + 35 tRNA(Pro), cytoplasmic + 25 tRNA(Ser), cytoplasmic + 36 tRNA(Thr), cytoplasmic + 39 tRNA(Asp), cytoplasmic + KLMA 80208 peptide + 19 s_1583 + 42 s_1591  (cytoplasm)

15686. r_KLMA_80221_peptide_translation
   547 ATP + 1094 H2O + 547 GTP + 29 Val-tRNA(Val) + 16 Ile-tRNA(Ile) + 25 Leu-tRNA(Leu) + Trp-tRNA(Trp) + 4 Met-tRNA(Met) + 5 Cys-tRNA(Cys) + 7 His-tRNA(His) + 7 Tyr-tRNA(Tyr) + 20 Ala-tRNA(Ala) + 9 Asn-tRNA(Asn) + 11 Gln-tRNA(Gln) + 20 Gly-tRNA(Gly) + 19 Lys-tRNA(Lys) + 12 Phe-tRNA(Phe) + 13 Pro-tRNA(Pro) + 21 Ser-tRNA(Ser) + 9 Thr-tRNA(Thr) + 18 Asp-tRNA(Asp) + 13 s_0428 + 14 s_0748 -> 1094 H+ + 547 ADP + 1094 phosphate + 547 GDP + 29 tRNA(Val), cytoplasmic + 16 tRNA(Ile), cytoplasmic + 25 tRNA(Leu), cytoplasmic + tRNA(Trp), cytoplasmic + 4 tRNA(Met), cytoplasmic + 5 tRNA(Cys), cytoplasmic + 7 tRNA(His), cytoplasmic + 7 tRNA(Tyr), cytoplasmic + 20 tRNA(Ala), cytoplasmic + 9 tRNA(Asn), cytoplasmic + 11 tRNA(Gln), cytoplasmic + 20 tRNA(Gly), cytoplasmic + 19 tRNA(Lys), cytoplasmic + 12 tRNA(Phe), cytoplasmic + 13 tRNA(Pro), cytoplasmic + 21 tRNA(Ser), cytoplasmic + 9 tRNA(Thr), cytoplasmic + 18 tRNA(Asp), cytoplasmic + KLMA 80221 peptide + 13 s_1583 + 14 s_1591  (cytoplasm)

15687. r_KLMA_80225_peptide_translation
   1113 ATP + 2226 H2O + 1113 GTP + 19 Val-tRNA(Val) + 34 Ile-tRNA(Ile) + 49 Leu-tRNA(Leu) + 12 Trp-tRNA(Trp) + 15 Met-tRNA(Met) + 3 Cys-tRNA(Cys) + 13 His-tRNA(His) + 28 Tyr-tRNA(Tyr) + 32 Ala-tRNA(Ala) + 22 Asn-tRNA(Asn) + 15 Gln-tRNA(Gln) + 48 Gly-tRNA(Gly) + 41 Lys-tRNA(Lys) + 29 Phe-tRNA(Phe) + 35 Pro-tRNA(Pro) + 25 Ser-tRNA(Ser) + 36 Thr-tRNA(Thr) + 39 Asp-tRNA(Asp) + 19 s_0428 + 42 s_0748 -> 2226 H+ + 1113 ADP + 2226 phosphate + 1113 GDP + 19 tRNA(Val), cytoplasmic + 34 tRNA(Ile), cytoplasmic + 49 tRNA(Leu), cytoplasmic + 12 tRNA(Trp), cytoplasmic + 15 tRNA(Met), cytoplasmic + 3 tRNA(Cys), cytoplasmic + 13 tRNA(His), cytoplasmic + 28 tRNA(Tyr), cytoplasmic + 32 tRNA(Ala), cytoplasmic + 22 tRNA(Asn), cytoplasmic + 15 tRNA(Gln), cytoplasmic + 48 tRNA(Gly), cytoplasmic + 41 tRNA(Lys), cytoplasmic + 29 tRNA(Phe), cytoplasmic + 35 tRNA(Pro), cytoplasmic + 25 tRNA(Ser), cytoplasmic + 36 tRNA(Thr), cytoplasmic + 39 tRNA(Asp), cytoplasmic + KLMA 80225 peptide + 19 s_1583 + 42 s_1591  (cytoplasm)

15688. r_KLMA_80229_peptide_translation
   251 ATP + 502 H2O + 251 GTP + 13 Val-tRNA(Val) + 8 Ile-tRNA(Ile) + 20 Leu-tRNA(Leu) + 2 Met-tRNA(Met) + Cys-tRNA(Cys) + 2 His-tRNA(His) + 2 Tyr-tRNA(Tyr) + 8 Ala-tRNA(Ala) + 8 Asn-tRNA(Asn) + 7 Gln-tRNA(Gln) + 6 Gly-tRNA(Gly) + 7 Lys-tRNA(Lys) + 15 Phe-tRNA(Phe) + 3 Pro-tRNA(Pro) + 12 Ser-tRNA(Ser) + 4 Thr-tRNA(Thr) + 2 Asp-tRNA(Asp) + 3 s_0428 + 2 s_0748 -> 502 H+ + 251 ADP + 502 phosphate + 251 GDP + 13 tRNA(Val), cytoplasmic + 8 tRNA(Ile), cytoplasmic + 20 tRNA(Leu), cytoplasmic + 2 tRNA(Met), cytoplasmic + tRNA(Cys), cytoplasmic + 2 tRNA(His), cytoplasmic + 2 tRNA(Tyr), cytoplasmic + 8 tRNA(Ala), cytoplasmic + 8 tRNA(Asn), cytoplasmic + 7 tRNA(Gln), cytoplasmic + 6 tRNA(Gly), cytoplasmic + 7 tRNA(Lys), cytoplasmic + 15 tRNA(Phe), cytoplasmic + 3 tRNA(Pro), cytoplasmic + 12 tRNA(Ser), cytoplasmic + 4 tRNA(Thr), cytoplasmic + 2 tRNA(Asp), cytoplasmic + KLMA 80229 peptide + 3 s_1583 + 2 s_1591  (cytoplasm)

15689. r_KLMA_80233_peptide_translation
   1451 ATP + 2902 H2O + 1451 GTP + 45 Val-tRNA(Val) + 57 Ile-tRNA(Ile) + 77 Leu-tRNA(Leu) + 5 Trp-tRNA(Trp) + 21 Met-tRNA(Met) + 5 Cys-tRNA(Cys) + 10 His-tRNA(His) + 27 Tyr-tRNA(Tyr) + 40 Ala-tRNA(Ala) + 41 Asn-tRNA(Asn) + 17 Gln-tRNA(Gln) + 48 Gly-tRNA(Gly) + 45 Lys-tRNA(Lys) + 57 Phe-tRNA(Phe) + 36 Pro-tRNA(Pro) + 75 Ser-tRNA(Ser) + 37 Thr-tRNA(Thr) + 31 Asp-tRNA(Asp) + 25 s_0428 + 26 s_0748 -> 2902 H+ + 1451 ADP + 2902 phosphate + 1451 GDP + 45 tRNA(Val), cytoplasmic + 57 tRNA(Ile), cytoplasmic + 77 tRNA(Leu), cytoplasmic + 5 tRNA(Trp), cytoplasmic + 21 tRNA(Met), cytoplasmic + 5 tRNA(Cys), cytoplasmic + 10 tRNA(His), cytoplasmic + 27 tRNA(Tyr), cytoplasmic + 40 tRNA(Ala), cytoplasmic + 41 tRNA(Asn), cytoplasmic + 17 tRNA(Gln), cytoplasmic + 48 tRNA(Gly), cytoplasmic + 45 tRNA(Lys), cytoplasmic + 57 tRNA(Phe), cytoplasmic + 36 tRNA(Pro), cytoplasmic + 75 tRNA(Ser), cytoplasmic + 37 tRNA(Thr), cytoplasmic + 31 tRNA(Asp), cytoplasmic + KLMA 80233 peptide + 25 s_1583 + 26 s_1591  (cytoplasm)

15690. r_KLMA_80235_peptide_translation
   525 ATP + 1050 H2O + 525 GTP + 15 Val-tRNA(Val) + 24 Ile-tRNA(Ile) + 23 Leu-tRNA(Leu) + 5 Met-tRNA(Met) + Cys-tRNA(Cys) + 9 His-tRNA(His) + 5 Tyr-tRNA(Tyr) + 14 Ala-tRNA(Ala) + 18 Asn-tRNA(Asn) + 25 Gln-tRNA(Gln) + 7 Gly-tRNA(Gly) + 16 Lys-tRNA(Lys) + 5 Phe-tRNA(Phe) + 5 Pro-tRNA(Pro) + 19 Ser-tRNA(Ser) + 17 Thr-tRNA(Thr) + 14 Asp-tRNA(Asp) + 13 s_0428 + 27 s_0748 -> 1050 H+ + 525 ADP + 1050 phosphate + 525 GDP + 15 tRNA(Val), cytoplasmic + 24 tRNA(Ile), cytoplasmic + 23 tRNA(Leu), cytoplasmic + 5 tRNA(Met), cytoplasmic + tRNA(Cys), cytoplasmic + 9 tRNA(His), cytoplasmic + 5 tRNA(Tyr), cytoplasmic + 14 tRNA(Ala), cytoplasmic + 18 tRNA(Asn), cytoplasmic + 25 tRNA(Gln), cytoplasmic + 7 tRNA(Gly), cytoplasmic + 16 tRNA(Lys), cytoplasmic + 5 tRNA(Phe), cytoplasmic + 5 tRNA(Pro), cytoplasmic + 19 tRNA(Ser), cytoplasmic + 17 tRNA(Thr), cytoplasmic + 14 tRNA(Asp), cytoplasmic + KLMA 80235 peptide + 13 s_1583 + 27 s_1591  (cytoplasm)

15691. r_KLMA_80238_peptide_translation
   577 ATP + 1154 H2O + 577 GTP + 17 Val-tRNA(Val) + 10 Ile-tRNA(Ile) + 18 Leu-tRNA(Leu) + 7 Trp-tRNA(Trp) + 7 Met-tRNA(Met) + 5 Cys-tRNA(Cys) + 7 His-tRNA(His) + 9 Tyr-tRNA(Tyr) + 15 Ala-tRNA(Ala) + 15 Asn-tRNA(Asn) + 11 Gln-tRNA(Gln) + 20 Gly-tRNA(Gly) + 21 Lys-tRNA(Lys) + 14 Phe-tRNA(Phe) + 24 Pro-tRNA(Pro) + 21 Ser-tRNA(Ser) + 14 Thr-tRNA(Thr) + 25 Asp-tRNA(Asp) + 11 s_0428 + 17 s_0748 -> 1154 H+ + 577 ADP + 1154 phosphate + 577 GDP + 17 tRNA(Val), cytoplasmic + 10 tRNA(Ile), cytoplasmic + 18 tRNA(Leu), cytoplasmic + 7 tRNA(Trp), cytoplasmic + 7 tRNA(Met), cytoplasmic + 5 tRNA(Cys), cytoplasmic + 7 tRNA(His), cytoplasmic + 9 tRNA(Tyr), cytoplasmic + 15 tRNA(Ala), cytoplasmic + 15 tRNA(Asn), cytoplasmic + 11 tRNA(Gln), cytoplasmic + 20 tRNA(Gly), cytoplasmic + 21 tRNA(Lys), cytoplasmic + 14 tRNA(Phe), cytoplasmic + 24 tRNA(Pro), cytoplasmic + 21 tRNA(Ser), cytoplasmic + 14 tRNA(Thr), cytoplasmic + 25 tRNA(Asp), cytoplasmic + KLMA 80238 peptide + 11 s_1583 + 17 s_1591  (cytoplasm)

15692. r_KLMA_80273_peptide_translation
   1147 ATP + 2294 H2O + 1147 GTP + 40 Val-tRNA(Val) + 49 Ile-tRNA(Ile) + 53 Leu-tRNA(Leu) + 7 Trp-tRNA(Trp) + 19 Met-tRNA(Met) + 9 Cys-tRNA(Cys) + 9 His-tRNA(His) + 17 Tyr-tRNA(Tyr) + 45 Ala-tRNA(Ala) + 21 Asn-tRNA(Asn) + 19 Gln-tRNA(Gln) + 47 Gly-tRNA(Gly) + 27 Lys-tRNA(Lys) + 38 Phe-tRNA(Phe) + 20 Pro-tRNA(Pro) + 49 Ser-tRNA(Ser) + 40 Thr-tRNA(Thr) + 23 Asp-tRNA(Asp) + 18 s_0428 + 23 s_0748 -> 2294 H+ + 1147 ADP + 2294 phosphate + 1147 GDP + 40 tRNA(Val), cytoplasmic + 49 tRNA(Ile), cytoplasmic + 53 tRNA(Leu), cytoplasmic + 7 tRNA(Trp), cytoplasmic + 19 tRNA(Met), cytoplasmic + 9 tRNA(Cys), cytoplasmic + 9 tRNA(His), cytoplasmic + 17 tRNA(Tyr), cytoplasmic + 45 tRNA(Ala), cytoplasmic + 21 tRNA(Asn), cytoplasmic + 19 tRNA(Gln), cytoplasmic + 47 tRNA(Gly), cytoplasmic + 27 tRNA(Lys), cytoplasmic + 38 tRNA(Phe), cytoplasmic + 20 tRNA(Pro), cytoplasmic + 49 tRNA(Ser), cytoplasmic + 40 tRNA(Thr), cytoplasmic + 23 tRNA(Asp), cytoplasmic + KLMA 80273 peptide + 18 s_1583 + 23 s_1591  (cytoplasm)

15693. r_KLMA_80276_peptide_translation
   875 ATP + 1750 H2O + 875 GTP + 19 Val-tRNA(Val) + 31 Ile-tRNA(Ile) + 69 Leu-tRNA(Leu) + 11 Trp-tRNA(Trp) + 11 Met-tRNA(Met) + 10 Cys-tRNA(Cys) + 9 His-tRNA(His) + 29 Tyr-tRNA(Tyr) + 18 Ala-tRNA(Ala) + 19 Asn-tRNA(Asn) + 11 Gln-tRNA(Gln) + 31 Gly-tRNA(Gly) + 20 Lys-tRNA(Lys) + 24 Phe-tRNA(Phe) + 20 Pro-tRNA(Pro) + 30 Ser-tRNA(Ser) + 25 Thr-tRNA(Thr) + 16 Asp-tRNA(Asp) + 15 s_0428 + 19 s_0748 -> 1750 H+ + 875 ADP + 1750 phosphate + 875 GDP + 19 tRNA(Val), cytoplasmic + 31 tRNA(Ile), cytoplasmic + 69 tRNA(Leu), cytoplasmic + 11 tRNA(Trp), cytoplasmic + 11 tRNA(Met), cytoplasmic + 10 tRNA(Cys), cytoplasmic + 9 tRNA(His), cytoplasmic + 29 tRNA(Tyr), cytoplasmic + 18 tRNA(Ala), cytoplasmic + 19 tRNA(Asn), cytoplasmic + 11 tRNA(Gln), cytoplasmic + 31 tRNA(Gly), cytoplasmic + 20 tRNA(Lys), cytoplasmic + 24 tRNA(Phe), cytoplasmic + 20 tRNA(Pro), cytoplasmic + 30 tRNA(Ser), cytoplasmic + 25 tRNA(Thr), cytoplasmic + 16 tRNA(Asp), cytoplasmic + KLMA 80276 peptide + 15 s_1583 + 19 s_1591  (cytoplasm)

15694. r_KLMA_80292_peptide_translation
   1033 ATP + 2066 H2O + 1033 GTP + 45 Val-tRNA(Val) + 34 Ile-tRNA(Ile) + 53 Leu-tRNA(Leu) + 14 Trp-tRNA(Trp) + 12 Met-tRNA(Met) + 7 Cys-tRNA(Cys) + 11 His-tRNA(His) + 23 Tyr-tRNA(Tyr) + 30 Ala-tRNA(Ala) + 12 Asn-tRNA(Asn) + 20 Gln-tRNA(Gln) + 29 Gly-tRNA(Gly) + 45 Lys-tRNA(Lys) + 25 Phe-tRNA(Phe) + 24 Pro-tRNA(Pro) + 36 Ser-tRNA(Ser) + 22 Thr-tRNA(Thr) + 26 Asp-tRNA(Asp) + 22 s_0428 + 26 s_0748 -> 2066 H+ + 1033 ADP + 2066 phosphate + 1033 GDP + 45 tRNA(Val), cytoplasmic + 34 tRNA(Ile), cytoplasmic + 53 tRNA(Leu), cytoplasmic + 14 tRNA(Trp), cytoplasmic + 12 tRNA(Met), cytoplasmic + 7 tRNA(Cys), cytoplasmic + 11 tRNA(His), cytoplasmic + 23 tRNA(Tyr), cytoplasmic + 30 tRNA(Ala), cytoplasmic + 12 tRNA(Asn), cytoplasmic + 20 tRNA(Gln), cytoplasmic + 29 tRNA(Gly), cytoplasmic + 45 tRNA(Lys), cytoplasmic + 25 tRNA(Phe), cytoplasmic + 24 tRNA(Pro), cytoplasmic + 36 tRNA(Ser), cytoplasmic + 22 tRNA(Thr), cytoplasmic + 26 tRNA(Asp), cytoplasmic + KLMA 80292 peptide + 22 s_1583 + 26 s_1591  (cytoplasm)

15695. r_KLMA_80294_peptide_translation
   589 ATP + 1178 H2O + 589 GTP + 26 Val-tRNA(Val) + 19 Ile-tRNA(Ile) + 23 Leu-tRNA(Leu) + 5 Trp-tRNA(Trp) + 8 Met-tRNA(Met) + 3 Cys-tRNA(Cys) + 10 His-tRNA(His) + 12 Tyr-tRNA(Tyr) + 15 Ala-tRNA(Ala) + 7 Asn-tRNA(Asn) + 10 Gln-tRNA(Gln) + 15 Gly-tRNA(Gly) + 21 Lys-tRNA(Lys) + 12 Phe-tRNA(Phe) + 15 Pro-tRNA(Pro) + 23 Ser-tRNA(Ser) + 17 Thr-tRNA(Thr) + 20 Asp-tRNA(Asp) + 9 s_0428 + 24 s_0748 -> 1178 H+ + 589 ADP + 1178 phosphate + 589 GDP + 26 tRNA(Val), cytoplasmic + 19 tRNA(Ile), cytoplasmic + 23 tRNA(Leu), cytoplasmic + 5 tRNA(Trp), cytoplasmic + 8 tRNA(Met), cytoplasmic + 3 tRNA(Cys), cytoplasmic + 10 tRNA(His), cytoplasmic + 12 tRNA(Tyr), cytoplasmic + 15 tRNA(Ala), cytoplasmic + 7 tRNA(Asn), cytoplasmic + 10 tRNA(Gln), cytoplasmic + 15 tRNA(Gly), cytoplasmic + 21 tRNA(Lys), cytoplasmic + 12 tRNA(Phe), cytoplasmic + 15 tRNA(Pro), cytoplasmic + 23 tRNA(Ser), cytoplasmic + 17 tRNA(Thr), cytoplasmic + 20 tRNA(Asp), cytoplasmic + KLMA 80294 peptide + 9 s_1583 + 24 s_1591  (cytoplasm)

15696. r_KLMA_80296_peptide_translation
   451 ATP + 902 H2O + 451 GTP + 15 Val-tRNA(Val) + 14 Ile-tRNA(Ile) + 25 Leu-tRNA(Leu) + 2 Trp-tRNA(Trp) + 8 Met-tRNA(Met) + 3 Cys-tRNA(Cys) + His-tRNA(His) + 4 Tyr-tRNA(Tyr) + 12 Ala-tRNA(Ala) + 11 Asn-tRNA(Asn) + 7 Gln-tRNA(Gln) + 15 Gly-tRNA(Gly) + 15 Lys-tRNA(Lys) + 8 Phe-tRNA(Phe) + 12 Pro-tRNA(Pro) + 12 Ser-tRNA(Ser) + 14 Thr-tRNA(Thr) + 13 Asp-tRNA(Asp) + 13 s_0428 + 21 s_0748 -> 902 H+ + 451 ADP + 902 phosphate + 451 GDP + 15 tRNA(Val), cytoplasmic + 14 tRNA(Ile), cytoplasmic + 25 tRNA(Leu), cytoplasmic + 2 tRNA(Trp), cytoplasmic + 8 tRNA(Met), cytoplasmic + 3 tRNA(Cys), cytoplasmic + tRNA(His), cytoplasmic + 4 tRNA(Tyr), cytoplasmic + 12 tRNA(Ala), cytoplasmic + 11 tRNA(Asn), cytoplasmic + 7 tRNA(Gln), cytoplasmic + 15 tRNA(Gly), cytoplasmic + 15 tRNA(Lys), cytoplasmic + 8 tRNA(Phe), cytoplasmic + 12 tRNA(Pro), cytoplasmic + 12 tRNA(Ser), cytoplasmic + 14 tRNA(Thr), cytoplasmic + 13 tRNA(Asp), cytoplasmic + KLMA 80296 peptide + 13 s_1583 + 21 s_1591  (cytoplasm)

15697. r_KLMA_80299_peptide_translation
   2775 ATP + 5550 H2O + 2775 GTP + 108 Val-tRNA(Val) + 85 Ile-tRNA(Ile) + 142 Leu-tRNA(Leu) + 16 Trp-tRNA(Trp) + 18 Met-tRNA(Met) + 12 Cys-tRNA(Cys) + 24 His-tRNA(His) + 45 Tyr-tRNA(Tyr) + 93 Ala-tRNA(Ala) + 61 Asn-tRNA(Asn) + 47 Gln-tRNA(Gln) + 95 Gly-tRNA(Gly) + 85 Lys-tRNA(Lys) + 58 Phe-tRNA(Phe) + 70 Pro-tRNA(Pro) + 110 Ser-tRNA(Ser) + 87 Thr-tRNA(Thr) + 90 Asp-tRNA(Asp) + 61 s_0428 + 80 s_0748 -> 5550 H+ + 2775 ADP + 5550 phosphate + 2775 GDP + 108 tRNA(Val), cytoplasmic + 85 tRNA(Ile), cytoplasmic + 142 tRNA(Leu), cytoplasmic + 16 tRNA(Trp), cytoplasmic + 18 tRNA(Met), cytoplasmic + 12 tRNA(Cys), cytoplasmic + 24 tRNA(His), cytoplasmic + 45 tRNA(Tyr), cytoplasmic + 93 tRNA(Ala), cytoplasmic + 61 tRNA(Asn), cytoplasmic + 47 tRNA(Gln), cytoplasmic + 95 tRNA(Gly), cytoplasmic + 85 tRNA(Lys), cytoplasmic + 58 tRNA(Phe), cytoplasmic + 70 tRNA(Pro), cytoplasmic + 110 tRNA(Ser), cytoplasmic + 87 tRNA(Thr), cytoplasmic + 90 tRNA(Asp), cytoplasmic + KLMA 80299 peptide + 61 s_1583 + 80 s_1591  (cytoplasm)

15698. r_KLMA_80301_peptide_translation
   319 ATP + 638 H2O + 319 GTP + 11 Val-tRNA(Val) + 6 Ile-tRNA(Ile) + 9 Leu-tRNA(Leu) + Trp-tRNA(Trp) + 4 Met-tRNA(Met) + 4 Cys-tRNA(Cys) + 5 His-tRNA(His) + 6 Tyr-tRNA(Tyr) + 8 Ala-tRNA(Ala) + 7 Asn-tRNA(Asn) + 8 Gln-tRNA(Gln) + 11 Gly-tRNA(Gly) + 15 Lys-tRNA(Lys) + 12 Phe-tRNA(Phe) + 6 Pro-tRNA(Pro) + 11 Ser-tRNA(Ser) + 5 Thr-tRNA(Thr) + 9 Asp-tRNA(Asp) + 8 s_0428 + 13 s_0748 -> 638 H+ + 319 ADP + 638 phosphate + 319 GDP + 11 tRNA(Val), cytoplasmic + 6 tRNA(Ile), cytoplasmic + 9 tRNA(Leu), cytoplasmic + tRNA(Trp), cytoplasmic + 4 tRNA(Met), cytoplasmic + 4 tRNA(Cys), cytoplasmic + 5 tRNA(His), cytoplasmic + 6 tRNA(Tyr), cytoplasmic + 8 tRNA(Ala), cytoplasmic + 7 tRNA(Asn), cytoplasmic + 8 tRNA(Gln), cytoplasmic + 11 tRNA(Gly), cytoplasmic + 15 tRNA(Lys), cytoplasmic + 12 tRNA(Phe), cytoplasmic + 6 tRNA(Pro), cytoplasmic + 11 tRNA(Ser), cytoplasmic + 5 tRNA(Thr), cytoplasmic + 9 tRNA(Asp), cytoplasmic + KLMA 80301 peptide + 8 s_1583 + 13 s_1591  (cytoplasm)

15699. r_KLMA_80302_peptide_translation
   1361 ATP + 2722 H2O + 1361 GTP + 44 Val-tRNA(Val) + 35 Ile-tRNA(Ile) + 67 Leu-tRNA(Leu) + 8 Trp-tRNA(Trp) + 5 Met-tRNA(Met) + 3 Cys-tRNA(Cys) + 17 His-tRNA(His) + 25 Tyr-tRNA(Tyr) + 65 Ala-tRNA(Ala) + 32 Asn-tRNA(Asn) + 26 Gln-tRNA(Gln) + 60 Gly-tRNA(Gly) + 41 Lys-tRNA(Lys) + 31 Phe-tRNA(Phe) + 38 Pro-tRNA(Pro) + 52 Ser-tRNA(Ser) + 32 Thr-tRNA(Thr) + 35 Asp-tRNA(Asp) + 22 s_0428 + 42 s_0748 -> 2722 H+ + 1361 ADP + 2722 phosphate + 1361 GDP + 44 tRNA(Val), cytoplasmic + 35 tRNA(Ile), cytoplasmic + 67 tRNA(Leu), cytoplasmic + 8 tRNA(Trp), cytoplasmic + 5 tRNA(Met), cytoplasmic + 3 tRNA(Cys), cytoplasmic + 17 tRNA(His), cytoplasmic + 25 tRNA(Tyr), cytoplasmic + 65 tRNA(Ala), cytoplasmic + 32 tRNA(Asn), cytoplasmic + 26 tRNA(Gln), cytoplasmic + 60 tRNA(Gly), cytoplasmic + 41 tRNA(Lys), cytoplasmic + 31 tRNA(Phe), cytoplasmic + 38 tRNA(Pro), cytoplasmic + 52 tRNA(Ser), cytoplasmic + 32 tRNA(Thr), cytoplasmic + 35 tRNA(Asp), cytoplasmic + KLMA 80302 peptide + 22 s_1583 + 42 s_1591  (cytoplasm)

15700. r_KLMA_80306_peptide_translation
   705 ATP + 1410 H2O + 705 GTP + 36 Val-tRNA(Val) + 22 Ile-tRNA(Ile) + 23 Leu-tRNA(Leu) + 5 Trp-tRNA(Trp) + 8 Met-tRNA(Met) + 6 Cys-tRNA(Cys) + 6 His-tRNA(His) + 13 Tyr-tRNA(Tyr) + 38 Ala-tRNA(Ala) + 11 Asn-tRNA(Asn) + 9 Gln-tRNA(Gln) + 43 Gly-tRNA(Gly) + 30 Lys-tRNA(Lys) + 8 Phe-tRNA(Phe) + 15 Pro-tRNA(Pro) + 19 Ser-tRNA(Ser) + 15 Thr-tRNA(Thr) + 15 Asp-tRNA(Asp) + 6 s_0428 + 24 s_0748 -> 1410 H+ + 705 ADP + 1410 phosphate + 705 GDP + 36 tRNA(Val), cytoplasmic + 22 tRNA(Ile), cytoplasmic + 23 tRNA(Leu), cytoplasmic + 5 tRNA(Trp), cytoplasmic + 8 tRNA(Met), cytoplasmic + 6 tRNA(Cys), cytoplasmic + 6 tRNA(His), cytoplasmic + 13 tRNA(Tyr), cytoplasmic + 38 tRNA(Ala), cytoplasmic + 11 tRNA(Asn), cytoplasmic + 9 tRNA(Gln), cytoplasmic + 43 tRNA(Gly), cytoplasmic + 30 tRNA(Lys), cytoplasmic + 8 tRNA(Phe), cytoplasmic + 15 tRNA(Pro), cytoplasmic + 19 tRNA(Ser), cytoplasmic + 15 tRNA(Thr), cytoplasmic + 15 tRNA(Asp), cytoplasmic + KLMA 80306 peptide + 6 s_1583 + 24 s_1591  (cytoplasm)

15701. r_KLMA_80312_peptide_translation
   1335 ATP + 2670 H2O + 1335 GTP + 51 Val-tRNA(Val) + 36 Ile-tRNA(Ile) + 53 Leu-tRNA(Leu) + 7 Trp-tRNA(Trp) + 15 Met-tRNA(Met) + 5 Cys-tRNA(Cys) + 12 His-tRNA(His) + 20 Tyr-tRNA(Tyr) + 56 Ala-tRNA(Ala) + 22 Asn-tRNA(Asn) + 14 Gln-tRNA(Gln) + 40 Gly-tRNA(Gly) + 59 Lys-tRNA(Lys) + 32 Phe-tRNA(Phe) + 30 Pro-tRNA(Pro) + 39 Ser-tRNA(Ser) + 33 Thr-tRNA(Thr) + 40 Asp-tRNA(Asp) + 36 s_0428 + 67 s_0748 -> 2670 H+ + 1335 ADP + 2670 phosphate + 1335 GDP + 51 tRNA(Val), cytoplasmic + 36 tRNA(Ile), cytoplasmic + 53 tRNA(Leu), cytoplasmic + 7 tRNA(Trp), cytoplasmic + 15 tRNA(Met), cytoplasmic + 5 tRNA(Cys), cytoplasmic + 12 tRNA(His), cytoplasmic + 20 tRNA(Tyr), cytoplasmic + 56 tRNA(Ala), cytoplasmic + 22 tRNA(Asn), cytoplasmic + 14 tRNA(Gln), cytoplasmic + 40 tRNA(Gly), cytoplasmic + 59 tRNA(Lys), cytoplasmic + 32 tRNA(Phe), cytoplasmic + 30 tRNA(Pro), cytoplasmic + 39 tRNA(Ser), cytoplasmic + 33 tRNA(Thr), cytoplasmic + 40 tRNA(Asp), cytoplasmic + KLMA 80312 peptide + 36 s_1583 + 67 s_1591  (cytoplasm)

15702. r_KLMA_80317_peptide_translation
   1013 ATP + 2026 H2O + 1013 GTP + 42 Val-tRNA(Val) + 35 Ile-tRNA(Ile) + 47 Leu-tRNA(Leu) + 10 Trp-tRNA(Trp) + 9 Met-tRNA(Met) + 5 Cys-tRNA(Cys) + 14 His-tRNA(His) + 21 Tyr-tRNA(Tyr) + 27 Ala-tRNA(Ala) + 28 Asn-tRNA(Asn) + 19 Gln-tRNA(Gln) + 35 Gly-tRNA(Gly) + 31 Lys-tRNA(Lys) + 24 Phe-tRNA(Phe) + 20 Pro-tRNA(Pro) + 41 Ser-tRNA(Ser) + 20 Thr-tRNA(Thr) + 20 Asp-tRNA(Asp) + 18 s_0428 + 40 s_0748 -> 2026 H+ + 1013 ADP + 2026 phosphate + 1013 GDP + 42 tRNA(Val), cytoplasmic + 35 tRNA(Ile), cytoplasmic + 47 tRNA(Leu), cytoplasmic + 10 tRNA(Trp), cytoplasmic + 9 tRNA(Met), cytoplasmic + 5 tRNA(Cys), cytoplasmic + 14 tRNA(His), cytoplasmic + 21 tRNA(Tyr), cytoplasmic + 27 tRNA(Ala), cytoplasmic + 28 tRNA(Asn), cytoplasmic + 19 tRNA(Gln), cytoplasmic + 35 tRNA(Gly), cytoplasmic + 31 tRNA(Lys), cytoplasmic + 24 tRNA(Phe), cytoplasmic + 20 tRNA(Pro), cytoplasmic + 41 tRNA(Ser), cytoplasmic + 20 tRNA(Thr), cytoplasmic + 20 tRNA(Asp), cytoplasmic + KLMA 80317 peptide + 18 s_1583 + 40 s_1591  (cytoplasm)

15703. r_KLMA_80318_peptide_translation
   1143 ATP + 2286 H2O + 1143 GTP + 35 Val-tRNA(Val) + 34 Ile-tRNA(Ile) + 57 Leu-tRNA(Leu) + 7 Trp-tRNA(Trp) + 14 Met-tRNA(Met) + 3 Cys-tRNA(Cys) + 10 His-tRNA(His) + 26 Tyr-tRNA(Tyr) + 39 Ala-tRNA(Ala) + 26 Asn-tRNA(Asn) + 18 Gln-tRNA(Gln) + 40 Gly-tRNA(Gly) + 41 Lys-tRNA(Lys) + 20 Phe-tRNA(Phe) + 34 Pro-tRNA(Pro) + 40 Ser-tRNA(Ser) + 31 Thr-tRNA(Thr) + 32 Asp-tRNA(Asp) + 18 s_0428 + 46 s_0748 -> 2286 H+ + 1143 ADP + 2286 phosphate + 1143 GDP + 35 tRNA(Val), cytoplasmic + 34 tRNA(Ile), cytoplasmic + 57 tRNA(Leu), cytoplasmic + 7 tRNA(Trp), cytoplasmic + 14 tRNA(Met), cytoplasmic + 3 tRNA(Cys), cytoplasmic + 10 tRNA(His), cytoplasmic + 26 tRNA(Tyr), cytoplasmic + 39 tRNA(Ala), cytoplasmic + 26 tRNA(Asn), cytoplasmic + 18 tRNA(Gln), cytoplasmic + 40 tRNA(Gly), cytoplasmic + 41 tRNA(Lys), cytoplasmic + 20 tRNA(Phe), cytoplasmic + 34 tRNA(Pro), cytoplasmic + 40 tRNA(Ser), cytoplasmic + 31 tRNA(Thr), cytoplasmic + 32 tRNA(Asp), cytoplasmic + KLMA 80318 peptide + 18 s_1583 + 46 s_1591  (cytoplasm)

15704. r_KLMA_80322_peptide_translation
   127 ATP + 254 H2O + 127 GTP + 3 Val-tRNA(Val) + 6 Ile-tRNA(Ile) + 6 Leu-tRNA(Leu) + 2 Trp-tRNA(Trp) + 4 Met-tRNA(Met) + 2 His-tRNA(His) + 3 Tyr-tRNA(Tyr) + 5 Ala-tRNA(Ala) + 2 Asn-tRNA(Asn) + 3 Gln-tRNA(Gln) + 2 Gly-tRNA(Gly) + 6 Lys-tRNA(Lys) + 4 Phe-tRNA(Phe) + 7 Pro-tRNA(Pro) + 4 Ser-tRNA(Ser) + 3 s_0428 + s_0748 -> 254 H+ + 127 ADP + 254 phosphate + 127 GDP + 3 tRNA(Val), cytoplasmic + 6 tRNA(Ile), cytoplasmic + 6 tRNA(Leu), cytoplasmic + 2 tRNA(Trp), cytoplasmic + 4 tRNA(Met), cytoplasmic + 2 tRNA(His), cytoplasmic + 3 tRNA(Tyr), cytoplasmic + 5 tRNA(Ala), cytoplasmic + 2 tRNA(Asn), cytoplasmic + 3 tRNA(Gln), cytoplasmic + 2 tRNA(Gly), cytoplasmic + 6 tRNA(Lys), cytoplasmic + 4 tRNA(Phe), cytoplasmic + 7 tRNA(Pro), cytoplasmic + 4 tRNA(Ser), cytoplasmic + KLMA 80322 peptide + 3 s_1583 + s_1591  (cytoplasm)

15705. r_KLMA_80332_peptide_translation
   521 ATP + 1042 H2O + 521 GTP + 16 Val-tRNA(Val) + 26 Ile-tRNA(Ile) + 22 Leu-tRNA(Leu) + Trp-tRNA(Trp) + 5 Met-tRNA(Met) + Cys-tRNA(Cys) + 5 His-tRNA(His) + 10 Tyr-tRNA(Tyr) + 10 Ala-tRNA(Ala) + 13 Asn-tRNA(Asn) + 7 Gln-tRNA(Gln) + 7 Gly-tRNA(Gly) + 24 Lys-tRNA(Lys) + 14 Phe-tRNA(Phe) + 14 Pro-tRNA(Pro) + 15 Ser-tRNA(Ser) + 14 Thr-tRNA(Thr) + 15 Asp-tRNA(Asp) + 13 s_0428 + 28 s_0748 -> 1042 H+ + 521 ADP + 1042 phosphate + 521 GDP + 16 tRNA(Val), cytoplasmic + 26 tRNA(Ile), cytoplasmic + 22 tRNA(Leu), cytoplasmic + tRNA(Trp), cytoplasmic + 5 tRNA(Met), cytoplasmic + tRNA(Cys), cytoplasmic + 5 tRNA(His), cytoplasmic + 10 tRNA(Tyr), cytoplasmic + 10 tRNA(Ala), cytoplasmic + 13 tRNA(Asn), cytoplasmic + 7 tRNA(Gln), cytoplasmic + 7 tRNA(Gly), cytoplasmic + 24 tRNA(Lys), cytoplasmic + 14 tRNA(Phe), cytoplasmic + 14 tRNA(Pro), cytoplasmic + 15 tRNA(Ser), cytoplasmic + 14 tRNA(Thr), cytoplasmic + 15 tRNA(Asp), cytoplasmic + KLMA 80332 peptide + 13 s_1583 + 28 s_1591  (cytoplasm)

15706. r_KLMA_80334_peptide_translation
   307 ATP + 614 H2O + 307 GTP + 8 Val-tRNA(Val) + 11 Ile-tRNA(Ile) + 11 Leu-tRNA(Leu) + 2 Trp-tRNA(Trp) + 7 Met-tRNA(Met) + 5 Cys-tRNA(Cys) + 3 His-tRNA(His) + 7 Tyr-tRNA(Tyr) + 6 Ala-tRNA(Ala) + 5 Asn-tRNA(Asn) + 2 Gln-tRNA(Gln) + 20 Gly-tRNA(Gly) + 11 Lys-tRNA(Lys) + 3 Phe-tRNA(Phe) + 5 Pro-tRNA(Pro) + 7 Ser-tRNA(Ser) + 9 Thr-tRNA(Thr) + 9 Asp-tRNA(Asp) + 6 s_0428 + 16 s_0748 -> 614 H+ + 307 ADP + 614 phosphate + 307 GDP + 8 tRNA(Val), cytoplasmic + 11 tRNA(Ile), cytoplasmic + 11 tRNA(Leu), cytoplasmic + 2 tRNA(Trp), cytoplasmic + 7 tRNA(Met), cytoplasmic + 5 tRNA(Cys), cytoplasmic + 3 tRNA(His), cytoplasmic + 7 tRNA(Tyr), cytoplasmic + 6 tRNA(Ala), cytoplasmic + 5 tRNA(Asn), cytoplasmic + 2 tRNA(Gln), cytoplasmic + 20 tRNA(Gly), cytoplasmic + 11 tRNA(Lys), cytoplasmic + 3 tRNA(Phe), cytoplasmic + 5 tRNA(Pro), cytoplasmic + 7 tRNA(Ser), cytoplasmic + 9 tRNA(Thr), cytoplasmic + 9 tRNA(Asp), cytoplasmic + KLMA 80334 peptide + 6 s_1583 + 16 s_1591  (cytoplasm)

15707. r_KLMA_80336_peptide_translation
   1105 ATP + 2210 H2O + 1105 GTP + 31 Val-tRNA(Val) + 32 Ile-tRNA(Ile) + 57 Leu-tRNA(Leu) + 9 Trp-tRNA(Trp) + 15 Met-tRNA(Met) + 11 Cys-tRNA(Cys) + 13 His-tRNA(His) + 24 Tyr-tRNA(Tyr) + 24 Ala-tRNA(Ala) + 30 Asn-tRNA(Asn) + 23 Gln-tRNA(Gln) + 29 Gly-tRNA(Gly) + 40 Lys-tRNA(Lys) + 17 Phe-tRNA(Phe) + 22 Pro-tRNA(Pro) + 52 Ser-tRNA(Ser) + 25 Thr-tRNA(Thr) + 36 Asp-tRNA(Asp) + 24 s_0428 + 38 s_0748 -> 2210 H+ + 1105 ADP + 2210 phosphate + 1105 GDP + 31 tRNA(Val), cytoplasmic + 32 tRNA(Ile), cytoplasmic + 57 tRNA(Leu), cytoplasmic + 9 tRNA(Trp), cytoplasmic + 15 tRNA(Met), cytoplasmic + 11 tRNA(Cys), cytoplasmic + 13 tRNA(His), cytoplasmic + 24 tRNA(Tyr), cytoplasmic + 24 tRNA(Ala), cytoplasmic + 30 tRNA(Asn), cytoplasmic + 23 tRNA(Gln), cytoplasmic + 29 tRNA(Gly), cytoplasmic + 40 tRNA(Lys), cytoplasmic + 17 tRNA(Phe), cytoplasmic + 22 tRNA(Pro), cytoplasmic + 52 tRNA(Ser), cytoplasmic + 25 tRNA(Thr), cytoplasmic + 36 tRNA(Asp), cytoplasmic + KLMA 80336 peptide + 24 s_1583 + 38 s_1591  (cytoplasm)

15708. r_KLMA_80337_peptide_translation
   179 ATP + 358 H2O + 179 GTP + 10 Val-tRNA(Val) + 3 Ile-tRNA(Ile) + 10 Leu-tRNA(Leu) + 2 Met-tRNA(Met) + His-tRNA(His) + Tyr-tRNA(Tyr) + 10 Ala-tRNA(Ala) + 3 Asn-tRNA(Asn) + 5 Gln-tRNA(Gln) + 7 Gly-tRNA(Gly) + 8 Lys-tRNA(Lys) + 5 Phe-tRNA(Phe) + 3 Pro-tRNA(Pro) + 9 Ser-tRNA(Ser) + 3 Thr-tRNA(Thr) + 3 Asp-tRNA(Asp) + 4 s_0428 + 2 s_0748 -> 358 H+ + 179 ADP + 358 phosphate + 179 GDP + 10 tRNA(Val), cytoplasmic + 3 tRNA(Ile), cytoplasmic + 10 tRNA(Leu), cytoplasmic + 2 tRNA(Met), cytoplasmic + tRNA(His), cytoplasmic + tRNA(Tyr), cytoplasmic + 10 tRNA(Ala), cytoplasmic + 3 tRNA(Asn), cytoplasmic + 5 tRNA(Gln), cytoplasmic + 7 tRNA(Gly), cytoplasmic + 8 tRNA(Lys), cytoplasmic + 5 tRNA(Phe), cytoplasmic + 3 tRNA(Pro), cytoplasmic + 9 tRNA(Ser), cytoplasmic + 3 tRNA(Thr), cytoplasmic + 3 tRNA(Asp), cytoplasmic + KLMA 80337 peptide + 4 s_1583 + 2 s_1591  (cytoplasm)

15709. r_KLMA_80339_peptide_translation
   735 ATP + 1470 H2O + 735 GTP + 30 Val-tRNA(Val) + 21 Ile-tRNA(Ile) + 29 Leu-tRNA(Leu) + 4 Trp-tRNA(Trp) + 7 Met-tRNA(Met) + 11 Cys-tRNA(Cys) + 10 His-tRNA(His) + 13 Tyr-tRNA(Tyr) + 29 Ala-tRNA(Ala) + 11 Asn-tRNA(Asn) + 9 Gln-tRNA(Gln) + 36 Gly-tRNA(Gly) + 29 Lys-tRNA(Lys) + 15 Phe-tRNA(Phe) + 19 Pro-tRNA(Pro) + 22 Ser-tRNA(Ser) + 13 Thr-tRNA(Thr) + 17 Asp-tRNA(Asp) + 12 s_0428 + 30 s_0748 -> 1470 H+ + 735 ADP + 1470 phosphate + 735 GDP + 30 tRNA(Val), cytoplasmic + 21 tRNA(Ile), cytoplasmic + 29 tRNA(Leu), cytoplasmic + 4 tRNA(Trp), cytoplasmic + 7 tRNA(Met), cytoplasmic + 11 tRNA(Cys), cytoplasmic + 10 tRNA(His), cytoplasmic + 13 tRNA(Tyr), cytoplasmic + 29 tRNA(Ala), cytoplasmic + 11 tRNA(Asn), cytoplasmic + 9 tRNA(Gln), cytoplasmic + 36 tRNA(Gly), cytoplasmic + 29 tRNA(Lys), cytoplasmic + 15 tRNA(Phe), cytoplasmic + 19 tRNA(Pro), cytoplasmic + 22 tRNA(Ser), cytoplasmic + 13 tRNA(Thr), cytoplasmic + 17 tRNA(Asp), cytoplasmic + KLMA 80339 peptide + 12 s_1583 + 30 s_1591  (cytoplasm)

15710. r_KLMA_80344_peptide_translation
   1017 ATP + 2034 H2O + 1017 GTP + 32 Val-tRNA(Val) + 37 Ile-tRNA(Ile) + 41 Leu-tRNA(Leu) + 2 Trp-tRNA(Trp) + 16 Met-tRNA(Met) + 7 Cys-tRNA(Cys) + 15 His-tRNA(His) + 20 Tyr-tRNA(Tyr) + 35 Ala-tRNA(Ala) + 17 Asn-tRNA(Asn) + 27 Gln-tRNA(Gln) + 30 Gly-tRNA(Gly) + 37 Lys-tRNA(Lys) + 18 Phe-tRNA(Phe) + 28 Pro-tRNA(Pro) + 31 Ser-tRNA(Ser) + 31 Thr-tRNA(Thr) + 30 Asp-tRNA(Asp) + 19 s_0428 + 35 s_0748 -> 2034 H+ + 1017 ADP + 2034 phosphate + 1017 GDP + 32 tRNA(Val), cytoplasmic + 37 tRNA(Ile), cytoplasmic + 41 tRNA(Leu), cytoplasmic + 2 tRNA(Trp), cytoplasmic + 16 tRNA(Met), cytoplasmic + 7 tRNA(Cys), cytoplasmic + 15 tRNA(His), cytoplasmic + 20 tRNA(Tyr), cytoplasmic + 35 tRNA(Ala), cytoplasmic + 17 tRNA(Asn), cytoplasmic + 27 tRNA(Gln), cytoplasmic + 30 tRNA(Gly), cytoplasmic + 37 tRNA(Lys), cytoplasmic + 18 tRNA(Phe), cytoplasmic + 28 tRNA(Pro), cytoplasmic + 31 tRNA(Ser), cytoplasmic + 31 tRNA(Thr), cytoplasmic + 30 tRNA(Asp), cytoplasmic + KLMA 80344 peptide + 19 s_1583 + 35 s_1591  (cytoplasm)

15711. r_KLMA_80348_peptide_translation
   1539 ATP + 3078 H2O + 1539 GTP + 67 Val-tRNA(Val) + 39 Ile-tRNA(Ile) + 68 Leu-tRNA(Leu) + 10 Trp-tRNA(Trp) + 10 Met-tRNA(Met) + 3 Cys-tRNA(Cys) + 11 His-tRNA(His) + 27 Tyr-tRNA(Tyr) + 65 Ala-tRNA(Ala) + 36 Asn-tRNA(Asn) + 36 Gln-tRNA(Gln) + 39 Gly-tRNA(Gly) + 60 Lys-tRNA(Lys) + 37 Phe-tRNA(Phe) + 42 Pro-tRNA(Pro) + 46 Ser-tRNA(Ser) + 37 Thr-tRNA(Thr) + 46 Asp-tRNA(Asp) + 34 s_0428 + 56 s_0748 -> 3078 H+ + 1539 ADP + 3078 phosphate + 1539 GDP + 67 tRNA(Val), cytoplasmic + 39 tRNA(Ile), cytoplasmic + 68 tRNA(Leu), cytoplasmic + 10 tRNA(Trp), cytoplasmic + 10 tRNA(Met), cytoplasmic + 3 tRNA(Cys), cytoplasmic + 11 tRNA(His), cytoplasmic + 27 tRNA(Tyr), cytoplasmic + 65 tRNA(Ala), cytoplasmic + 36 tRNA(Asn), cytoplasmic + 36 tRNA(Gln), cytoplasmic + 39 tRNA(Gly), cytoplasmic + 60 tRNA(Lys), cytoplasmic + 37 tRNA(Phe), cytoplasmic + 42 tRNA(Pro), cytoplasmic + 46 tRNA(Ser), cytoplasmic + 37 tRNA(Thr), cytoplasmic + 46 tRNA(Asp), cytoplasmic + KLMA 80348 peptide + 34 s_1583 + 56 s_1591  (cytoplasm)